BY (cumbof/muODE): 2'-deoxy-alpha-D-ribose 1-phosphate degradation
Organism: an organism or community that the file does not name
5 reactions and 1 gene.

- NAD + CoA + Acetaldehyde <=> H+ + NADH + Acetyl-CoA in the cytosol. acetaldehyde:NAD+ oxidoreductase (CoA-acetylating) (EC 1.2.1.10), no gene assigned.
- Ribose 1-phosphate <=> ribose-5-phosphate in the cytosol. D-Ribose 1,5-phosphomutase (EC 5.4.2.2), encoded by CM170637_1_3411.
- NAD + CoA + Butanal <=> H+ + NADH + Butyryl-CoA in the cytosol. butanal:NAD+ oxidoreductase (CoA-acylating) (EC 1.2.1.10), no gene assigned.
- deoxyribose-1-phosphate <=> deoxyribose-5-phosphate in the cytosol. 2-Deoxy-D-ribose 1-phosphate 1,5-phosphomutase (EC 5.4.2.7), no gene assigned.
- Ribose 1-phosphate <=> alpha-D-Ribose 5-phosphate in the cytosol. D-Ribose 1,5-phosphomutase (EC 5.4.2.2), encoded by CM170637_1_3411.